292.416 (emmamglass/ProbioticsAndWomensHealth): Xylene degradation
Organism: Burkholderia cepacia
24 reactions and 27 genes.
The model file names no subsystems; reactions are grouped by the subsystem or pathway that their identifiers have in BiGG, VMH, KEGG or MetaCyc, so a group may be only a fragment of its pathway.
Gene identifiers with a prefix, such as cza:CYCME_0541, appear to be sequence matches in KEGG and can belong to other species.

- 2,3-Dihydroxy-p-cumate + O2 => 2-Hydroxy-3-carboxy-6-oxo-7-methylocta-2,4-dienoate + H+ in the cytosol. rxn03562 (EC 1.13.11.-), encoded by cza:CYCME_0541.
- Propanal + Pyruvate <=> 4-Hydroxy-2-oxohexanoate in the cytosol. 4-hydroxy-2-oxopentanoate aldolase(p-xylene) (EC 4.1.3.-, 4.1.3.39, 4.1.3.43), encoded by bur:Bcep18194_B2959 or bcep:APZ15_31145.
- 2-Hydroxy-cis-hex-2,4-dienoate + H2O <=> 4-Hydroxy-2-oxohexanoate in the cytosol. 4-Hydroxy-2-oxohexanoate hydro-lyase (EC 4.2.1.80), encoded by bur:Bcep18194_B2961 or bcep:APZ15_31155.
- NAD + CoA + Propanal <=> NADH + H+ + Propionyl-CoA in the cytosol. Propanal:Nad+ Oxidoreductase (Coa-Acylating) (EC 1.2.1.-, 1.2.1.87), encoded by bur:Bcep18194_B2960 or bcep:APZ15_31150.
- 4-Tolylcarbinol + NAD <=> p-Tolualdehyde + NADH + H+ in the cytosol. 4-Methylbenzyl alcohol:NAD+ oxidoreductase (EC 1.1.1.90), encoded by bcep:APZ15_36385.
- p-Tolualdehyde + H2O + NADP <=> Toluate + NADPH + 2 H+ in the cytosol. p-Methylbenzaldehyde:NADP+ oxidoreductase (EC 1.2.1.28, 1.2.1.7), encoded by bcep:APZ15_36380 or bcep:APZ15_29780.
- Toluate + NADPH + O2 + H+ => 4-Methylcyclohexa-3,5-diene-1,2-cis-diol-1-carboxylic acid + NADP in the cytosol. rxn03603 (EC 1.14.12.-), encoded by nsr:NS506_04045 or bcep:APZ15_36355 or afq:AFA_00300 or bcep:APZ15_36350 or bcep:APZ15_36360.
- NAD + 4-Methylcyclohexa-3,5-diene-1,2-cis-diol-1-carboxylic acid => 4-Methylcatechol + NADH + CO2 in the cytosol. Cis-1,2-Dihydroxy-4-Methylcyclohexa-3,5-Diene-1-Carboxylate:Nad+ Oxidoreductase (Decarboxylating) (EC 1.3.1.67), encoded by bcep:APZ15_36345.
- O2 + 4-Methylcatechol => 2-Hydroxy-5-methyl-cis,cis-muconic semialdehyde + H+ in the cytosol. 4-Methylcatechol:oxygen 2,3-oxidoreductase(decyclizing) (EC 1.13.11.2), encoded by bur:Bcep18194_B2964.
- 2-Hydroxy-5-methyl-cis,cis-muconic semialdehyde + H2O => Formate + H+ + 2-Hydroxy-cis-hex-2,4-dienoate in the cytosol. 2-Hydroxy-5-methyl-cis,cis-muconic-semialdehyde formylhydrolase (EC 3.7.1.9), encoded by gez:FE251_04640 or bced:DM42_4988 or pat:Patl_0074.
- H2O + NAD + 2-Hydroxy-5-methyl-cis,cis-muconic semialdehyde <=> 2-Hydroxy-5-methyl-cis,cis-muconate + NADH + 2 H+ in the cytosol. 2-Hydroxy-5-Methyl-Cis,Cis-Muconic Semialdehyde:Nad+ 6-Oxidoreductase (EC 1.2.1.32), encoded by bur:Bcep18194_B2962.
- 2-Hydroxy-5-methyl-cis,cis-muconate <=> 2-Oxo-5-methyl-cis-muconate in the cytosol. 2-Hydroxy-5-Methyl-Cis,Cis-Muconate 2-Oxo-5-Methyl-Cis-Muconate Isomerase (EC 5.3.2.-), encoded by bced:DM42_4989 or bcep:APZ15_20000 or bcep:APZ15_21230 or bstg:WT74_23620 or bcep:APZ15_29625.
- 2-Oxo-5-methyl-cis-muconate + H+ => 2-Hydroxy-cis-hex-2,4-dienoate + CO2 in the cytosol. 2-Oxo-5-methyl-cis-muconate carboxy-lyase (EC 4.1.1.77), encoded by bdf:WI26_16000.
- NADP + 4-Methylcyclohexa-3,5-diene-1,2-cis-diol-1-carboxylic acid => NADPH + CO2 + 4-Methylcatechol in the cytosol. Cis-1,2-Dihydroxy-4-Methylcyclohexa-3,5-Diene-1-Carboxylate:Nadp+ Oxidoreductase (Decarboxylating) (EC 1.3.1.67), encoded by bcep:APZ15_36345.
- NADH + O2 + H+ + Toluate => 4-Methylcyclohexa-3,5-diene-1,2-cis-diol-1-carboxylic acid + NAD in the cytosol. benzoate 1,2-dioxygenase (EC 1.14.12.-), encoded by nsr:NS506_04045 or bcep:APZ15_36355 or afq:AFA_00300 or bcep:APZ15_36350 or bcep:APZ15_36360.
- 2-Methylbenzyl alcohol + NAD <=> o-Tolualdehyde + NADH + H+ in the cytosol. rxn03650 (EC 1.1.1.90), encoded by bcep:APZ15_36385.
- o-Tolualdehyde + H2O + NADP <=> NADPH + 2 H+ + o-Toluate in the cytosol. rxn03934 (EC 1.2.1.28, 1.2.1.7), encoded by bcep:APZ15_36380 or bcep:APZ15_29780.
- o-Toluate + NADH + O2 + H+ => 1,2-Dihydroxy-6-methylcyclohexa-3,5-dienecarboxylate + NAD in the cytosol. rxn03728 (EC 1.14.12.-), encoded by nsr:NS506_04045 or bcep:APZ15_36355 or afq:AFA_00300 or bcep:APZ15_36350 or bcep:APZ15_36360.
- 1,2-Dihydroxy-6-methylcyclohexa-3,5-dienecarboxylate + NAD => NADH + CO2 + 3-Methylcatechol in the cytosol. 1,2-Dihydroxy-6-Methylcyclohexa-3,5-Dienecarboxylate:Nad+ Oxidoreductase (Decarboxylating) (EC 1.3.1.68), encoded by bcep:APZ15_36345.
- O2 + 3-Methylcatechol => 2-Hydroxy-6-oxo-hept-2,4-dienoate + H+ in the cytosol. 3-Methylcatechol:oxygen 2,3-oxidoreductase(decyclizing) (EC 1.13.11.2), encoded by bur:Bcep18194_B2964.
- 3-methylbenzylalcohol + NAD <=> m-Tolualdehyde + NADH + H+ in the cytosol. Benzyl alcohol dehydrogenase (EC 1.1.1.90), encoded by bcep:APZ15_36385.
- m-Tolualdehyde + H2O + NADP <=> m-toluate + NADPH + 2 H+ in the cytosol. rxn03935 (EC 1.2.1.28, 1.2.1.7), encoded by bcep:APZ15_36380 or bcep:APZ15_29780.
- m-toluate + NADH + O2 + H+ => 1,2-Dihydroxy-3-methylcyclohexa-3,5-dienecarboxylate + NAD in the cytosol. benzoate 1,2-dioxygenase (EC 1.14.12.-), encoded by nsr:NS506_04045 or bcep:APZ15_36355 or afq:AFA_00300 or bcep:APZ15_36350 or bcep:APZ15_36360.
- 1,2-Dihydroxy-3-methylcyclohexa-3,5-dienecarboxylate + NAD => NADH + CO2 + 3-Methylcatechol in the cytosol. 1,6-Dihydroxy-5-Methylcyclohexa-2,4-Dienecarboxylate:Nad+ Oxidoreductase (Decarboxylating) (EC 1.3.1.-), encoded by bcep:APZ15_36345.